Peptide metabolism in Pseudomonas fluorescens PfO-1
Subsystem of AGORA 1.03 Pseudomonas fluorescens PfO-1, a genome-scale metabolic model of Pseudomonas fluorescens PfO-1. It holds 18 reactions and 5 genes.

reaction | equation | compartment | EC | gene rule | PMID
Hydrolysis of L-alanyl-L-aspartate | L-alanyl-L-aspartate + H2O <-> L-alanine + L-aspartate(1-) | cytosol | - | (g.353.peg.1601 or g.353.peg.1809 or g.353.peg.727) or g.353.peg.616 or g.353.peg.1228 | -
Hydrolysis of L-alanyl-L-glutamine | L-alanyl-L-glutamine + H2O <-> L-alanine + L-glutamine | cytosol | - | (g.353.peg.1601 or g.353.peg.1809 or g.353.peg.727) or g.353.peg.616 or g.353.peg.1228 | -
Hydrolysis of L-alanyl-L-glutamate | L-alanyl-L-glutamate + H2O <-> L-alanine + L-glutamate(1-) | cytosol | - | (g.353.peg.727 or g.353.peg.1601 or g.353.peg.1809) or g.353.peg.616 or g.353.peg.1228 | -
Hydrolysis of L-alanylglycine | L-alanylglycine + H2O <-> L-alanine + Glycine | cytosol | - | (g.353.peg.727 or g.353.peg.1809 or g.353.peg.1601) or g.353.peg.616 or g.353.peg.1228 | -
Hydrolysis of L-alanyl-L-histidine | L-alanyl-L-histidine + H2O <-> L-alanine + L-histidine | cytosol | - | (g.353.peg.1601 or g.353.peg.1809 or g.353.peg.727) or g.353.peg.616 or g.353.peg.1228 | -
Hydrolysis of L-alanyl-L-leucine | L-alanyl-L-leucine + H2O <-> L-alanine + L-leucine | cytosol | - | (g.353.peg.1601 or g.353.peg.1809 or g.353.peg.727) or g.353.peg.616 or g.353.peg.1228 | -
Hydrolysis of L-alanyl-L-threonine | L-alanyl-L-threonine + H2O <-> L-alanine + L-threonine | cytosol | - | (g.353.peg.1601 or g.353.peg.1809 or g.353.peg.727) or g.353.peg.616 or g.353.peg.1228 | -
Hydrolysis of L-methionyl-L-alanine | H2O + L-methionyl-L-alanine <-> L-alanine + L-methionine | cytosol | - | (g.353.peg.1809 or g.353.peg.1601 or g.353.peg.727) or g.353.peg.616 or g.353.peg.1228 | -
Hydrolysis of Glycyl-L-methionine | Glycyl-L-methionine + H2O <-> Glycine + L-methionine | cytosol | - | (g.353.peg.727 or g.353.peg.1809 or g.353.peg.1601) or g.353.peg.616 or g.353.peg.1228 | -
Hydrolysis of Glycyl-L-asparagine | Glycyl-L-asparagine + H2O <-> L-asparagine + Glycine | cytosol | - | (g.353.peg.727 or g.353.peg.1601 or g.353.peg.1809) or g.353.peg.616 or g.353.peg.1228 | -
Hydrolysis of Glycyl-L-aspartate | Glycyl-L-aspartate + H2O <-> L-aspartate(1-) + Glycine | cytosol | - | (g.353.peg.727 or g.353.peg.1601 or g.353.peg.1809) or g.353.peg.616 or g.353.peg.1228 | -
Hydrolysis of Glycyl-L-glutamine | Glycyl-L-glutamine + H2O <-> L-glutamine + Glycine | cytosol | - | (g.353.peg.1809 or g.353.peg.1601 or g.353.peg.727) or g.353.peg.616 or g.353.peg.1228 | -
Hydrolysis of Glycyl-L-glutamate | Glycyl-L-glutamate + H2O <-> L-glutamate(1-) + Glycine | cytosol | - | (g.353.peg.1601 or g.353.peg.1809 or g.353.peg.727) or g.353.peg.616 or g.353.peg.1228 | -
Hydrolysis of Glycylleucine | Glycylleucine + H2O <-> Glycine + L-leucine | cytosol | 3.4.11.2 | (g.353.peg.1601 or g.353.peg.1809 or g.353.peg.727) or g.353.peg.616 or g.353.peg.1228 | -
Hydrolysis of Glycylphenylalanine | Glycylphenylalanine + H2O <-> Glycine + L-phenylalanine | cytosol | 3.4.11.2, 3.4.13 | (g.353.peg.727 or g.353.peg.1601 or g.353.peg.1809) or g.353.peg.616 or g.353.peg.1228 | -
Hydrolysis of Prolylglycine | Glycylproline + H2O <-> Glycine + L-proline | cytosol | 3.4.13.18 | (g.353.peg.727 or g.353.peg.1601 or g.353.peg.1809) or g.353.peg.616 or g.353.peg.1228 | -
Hydrolysis of Glycyl-L-tyrosine | Glycyl-L-tyrosine + H2O <-> Glycine + L-tyrosine | cytosol | - | (g.353.peg.1601 or g.353.peg.1809 or g.353.peg.727) or g.353.peg.616 or g.353.peg.1228 | -
Gly-Cys aminopeptidase | Gly-Cys + H2O -> L-cysteine + Glycine | cytosol | - | (g.353.peg.727 or g.353.peg.1809 or g.353.peg.1601) or g.353.peg.616 or g.353.peg.1228 | -

Genes: g.353.peg.1601, g.353.peg.1809, g.353.peg.727, g.353.peg.616, g.353.peg.1228